Lactobacillus sp. HMSC061B07 (Tjmoutinho/Lactobacillus): Porphyrin and chlorophyll metabolism
Organism: Lactobacillus sp. HMSC061B07
14 reactions and 3 genes.
The model file names no subsystems; reactions are grouped by the subsystem or pathway that their identifiers have in BiGG, VMH, KEGG or MetaCyc, so a group may be only a fragment of its pathway.

reaction | equation | compartment | EC | gene rule | PMID
rxn06937_c: L-Glutamate:tRNA(Glu) ligase (AMP-forming) | ATP + L-Glutamate + tRNA-Glu => PPi + AMP + H+ + L-Glutamyl-tRNA-Glu | cytosol | 6.1.1.17, 6.1.1.24 | 1739373_._3_._peg_._283 | -
rxn02303_c: Coproporphyrinogen:oxygen oxidoreductase(decarboxylating) | O2 + 2 H+ + CoproporphyrinogenIII <=> 2 H2O + 2 CO2 + ProtoporphyrinogenIX | cytosol | 1.3.3.3 | 1739373_._3_._peg_._3008 | -
rxn00224_c: protoheme ferro-lyase (protoporphyrin-forming) | Protoporphyrin + Fe2+ <=> Heme + 2 H+ | cytosol | 4.99.1.1 | 1739373_._3_._peg_._1643 | -
rxn02288_c: Uroporphyrinogen-III carboxy-lyase | 4 CO2 + CoproporphyrinogenIII => 4 H+ + UroporphyrinogenIII | cytosol | 4.1.1.37 | - | -
rxn02287_c: S-Adenosyl-L-methionine:uroporphyrin-III C-methyltransferase | 2 S-Adenosyl-L-methionine + UroporphyrinogenIII => 2 S-Adenosyl-homocysteine + H+ + Precorrin 2 | cytosol | 2.1.1.107 | - | -
rxn02774_c: S-Adenosyl-L-methionine:uroporphyrin-III C-methyltransferase | NAD + Precorrin 2 => NADH + 2 H+ + Sirohydrochlorin | cytosol | 1.3.1.76 | - | -
rxn02056_c: S-Adenosyl-L-methionine:uroporphyrin-III C-methyltransferase | Sirohydrochlorin + Fe2+ => 2 H+ + Siroheme | cytosol | 4.99.1.4 | - | -
rxn02304_c: Protoporphyrinogen-IX:oxygen oxidoreductase | 6 H2O + 2 Protoporphyrin => 3 O2 + 2 ProtoporphyrinogenIX | cytosol | 1.3.3.4 | - | -
rxn02897_c: Nicotinate-nucleotide:dimethylbenzimidazole phospho-D-ribosyltransferase | Nicotinate ribonucleotide + Dimethylbenzimidazole => H+ + Niacin + alpha-Ribazole 5'-phosphate | cytosol | 2.4.2.21 | - | -
rxn03150_c: alpha-ribazole 5-phosphate phosphatase | H2O + alpha-Ribazole 5'-phosphate => Phosphate + alpha-Ribazole | cytosol | 3.1.3.73 | - | -
rxn03538_c: Adenosylcobalamin 5'-phosphate synthase | alpha-Ribazole + Adenosylcobinamide-GDP => H+ + GMP + Calomide | cytosol | 2.7.8.26 | - | -
rxn05029_c: ATP:cobinamide Cobeta-adenosyltransferase | ATP + H+ + Cobinamide => Triphosphate + Adenosyl cobinamide | cytosol | 2.5.1.17 | - | -
rxn04413_c: rxn04413 | GTP + Adenosyl cobinamide => GDP + H+ + Adenosyl cobinamide phosphate | cytosol | 2.7.1.156 | - | -
rxn03537_c: Adenosyl cobinamide phosphate guanyltransferase | GTP + Adenosyl cobinamide phosphate => PPi + H+ + Adenosylcobinamide-GDP | cytosol | 2.7.7.62 | - | -

Genes: 1739373_._3_._peg_._283, 1739373_._3_._peg_._3008, 1739373_._3_._peg_._1643